Plant polysaccharide degradation in Escherichia coli DEC13C
Subsystem of AGORA2 Escherichia coli DEC13C, a genome-scale metabolic model of Escherichia coli DEC13C, version 2.01. It holds 6 reactions and 8 genes.

- Apigenin 7-O-beta-D-glucoside + UDP-apiose <-> Apigenin 7-O-[beta-D-apiosyl-(1->2)-beta-D-glucoside] + H+ + UDP in the cytosol. UDP-apiose:apigenin 7-O-beta-D-glucoside 2-O-beta-D-apiofuranosyltransferase, encoded by BC76_RS21950.
- L-arabinose + ATP <-> ADP + beta-L-Arabinose 1-phosphate in the cytosol. ATP:L-arabinose 1-phosphotransferase, encoded by WP_000144045.1 or BC76_RS02925.
- H2O + Melibiose -> D-Galactose + D-glucose in the cytosol. a-galactosidase (melibiose) (EC 3.2.1.22), encoded by BC76_RS01600.
- H2O + Stachyose <-> D-Galactose + Raffinose in the cytosol. a-galactosidase (stachyose) (EC 3.2.1.22), encoded by BC76_RS01600.
- H2O + Raffinose -> D-Galactose + Sucrose in the cytosol. Raffinose galactohydrolase (EC 3.2.1.22), encoded by BC76_RS01600.
- H2O + Sucrose -> D-Fructose + D-glucose in the cytosol. sucrose hydrolyzing enzyme (EC 3.2.1.26), encoded by BC76_RS20480 or WP_000281542.1 or BC76_RS13610 or WP_000649014.1.

Genes: BC76_RS21950, WP_000144045.1, BC76_RS02925, BC76_RS01600, BC76_RS20480, WP_000281542.1, BC76_RS13610, WP_000649014.1